Lactobacillus johnsonii strain UBA1156 (Tjmoutinho/Lactobacillus): Reactions with no subsystem (part 1 of 2)
Organism: Lactobacillus johnsonii
243 reactions and 175 genes.

1. N-Acyl-L-aspartate amidohydrolase (rxn00390_c), EC 3.5.1.15
   H2O + N-Acyl-L-aspartate <-> L-Aspartate + Carboxylic acid  (cytosol)
   Genes: 33959_._342_._peg_._516

2. aminopeptidase (rxn12637_c), EC 3.4.13.18
   H2O + gly-asp-L <-> Glycine + L-Aspartate  (cytosol)
   Genes: 33959_._342_._peg_._1337 or 33959_._342_._peg_._1291

3. Gly-Phe aminopeptidase (rxn12846_c), EC 3.4.11.2
   H2O + Gly-Phe <-> Glycine + L-Phenylalanine  (cytosol)
   Genes: 33959_._342_._peg_._1337 or 33959_._342_._peg_._1291

4. aminopeptidase (rxn12641_c), EC 3.4.13.18
   H2O + L-alanylglycine <-> Glycine + L-Alanine  (cytosol)
   Genes: 33959_._342_._peg_._1337 or 33959_._342_._peg_._1291

5. Gly-Try aminopeptidase (rxn12847_c), EC 3.4.11.2
   H2O + Gly-Tyr <-> Glycine + L-Tyrosine  (cytosol)
   Genes: 33959_._342_._peg_._1337 or 33959_._342_._peg_._1291

6. aminopeptidase (rxn12646_c), EC 3.4.13.18
   H2O + Gly-Gln <-> Glycine + L-Glutamine  (cytosol)
   Genes: 33959_._342_._peg_._1337 or 33959_._342_._peg_._1291

7. Gly-Cys aminopeptidase (rxn12844_c), EC 3.4.11.2
   H2O + Gly-Cys <-> Glycine + L-Cysteine  (cytosol)
   Genes: 33959_._342_._peg_._1337 or 33959_._342_._peg_._1291

8. methionyl aminopeptidase (rxn12634_c)
   H2O + gly-glu-L <-> L-Glutamate + Glycine  (cytosol)
   Genes: 33959_._342_._peg_._1337 or 33959_._342_._peg_._1291

9. 10-Formyltetrahydrofolate:L-glutamate ligase (ADP-forming) (rxn01210_c), EC 6.3.2.12, 6.3.2.17
   ATP + L-Glutamate + 10-Formyltetrahydrofolate -> ADP + Phosphate + H+ + 10-Formyl-THF-L-glutamate  (cytosol)
   Genes: 33959_._342_._peg_._998 and 33959_._342_._peg_._998

10. methionyl aminopeptidase (rxn12640_c)
   H2O + ala-L-glu-L <-> L-Glutamate + L-Alanine  (cytosol)
   Genes: 33959_._342_._peg_._1337 or 33959_._342_._peg_._1291

11. ATP:L-glutamate 1-phosphotransferase (rxn00181_c), EC 2.7.2.13
   ATP + L-Glutamate + H+ <-> ADP + L-Glutamyl 1-phosphate  (cytosol)
   Genes: 33959_._342_._peg_._436

12. GramPositiveBiomass auto biomass (bio1)
   41.2914 ATP + 0.00793966 NAD + 0.00793966 NADP + 0.00793966 CoA + 0.00793966 FAD + 0.00793966 Pyridoxal phosphate + 0.00793966 S-Adenosyl-L-methionine + 0.261005 L-Glutamate + 0.00793966 Heme + 0.00793966 Mn2+ + 0.409331 Glycine + 0.00793966 Zn2+ + 0.267561 L-Alanine + 0.0424026 GTP + 0.323695 L-Lysine + 0.148326 L-Aspartate + 0.00793966 GSH + 0.00793966 Sulfate + 0.193398 L-Arginine + 0.0261242 CTP + 0.261005 L-Glutamine + 0.216753 L-Serine + 0.00793966 TPP + 0.00793966 Cu2+ + 0.113498 L-Methionine + 0.0282247 UTP + 0.00793966 Ca2+ + 0.0544956 L-Tryptophan + 0.176189 L-Phenylalanine + 41.257 H+ + 0.11104 L-Tyrosine + 0.056954 L-Cysteine + 0.00793966 Tetrahydrofolate + 0.00793966 Cl- + 0.34746 L-Leucine + 0.0176641 dATP + 0.00793966 Putrescine + 0.0819482 L-Histidine + 0.161028 L-Proline + 0.148326 L-Asparagine + 0.00793966 Co2+ + 0.307716 L-Valine + 0.186842 L-Threonine + 0.00793966 Calomide + 0.00793966 10-Formyltetrahydrofolate + 0.00793966 K+ + 0.00793966 Riboflavin + 0.00921369 dGTP + 0.00793966 Mg + 0.00793966 Spermidine + 0.270429 L-Isoleucine + 0.00793966 5-Methyltetrahydrofolate + 0.00921369 dCTP + 0.0176641 TTP + 0.00793966 Siroheme + 0.00180606 Bactoprenyl diphosphate + 0.00793966 Fe2+ + 0.00793966 fe3 + 0.00180606 tcam + 0.00793966 ACP + 0.00793966 2-Demethylmenaquinone 8 + 0.00793966 Menaquinone 8 + 0.00858713 phosphatidylethanolamine dioctadecanoyl + 0.00858713 Phosphatidylglycerol dioctadecanoyl + 0.00793966 Ubiquinone-8 + 0.00180606 Peptidoglycan polymer (n subunits) + 0.00180606 glycerol teichoic acid (n=45), linked, unsubstituted + 0.00180606 glycerol teichoic acid (n=45), linked, D-ala substituted + 0.00180606 glycerol teichoic acid (n=45), linked, glucose substituted + 0.00858713 Diisoheptadecanoylphosphatidylethanolamine + 0.00858713 Dianteisoheptadecanoylphosphatidylethanolamine + 0.00858713 Diisoheptadecanoylphosphatidylglycerol + 0.00858713 Dianteisoheptadecanoylphosphatidylglycerol + 0.00180606 Stearoyllipoteichoic acid (n=24), linked, unsubstituted + 0.00180606 Isoheptadecanoyllipoteichoic acid (n=24), linked, unsubstituted + 0.00180606 Anteisoheptadecanoyllipoteichoic acid (n=24), linked, unsubstituted + 0.00180606 Stearoyllipoteichoic acid (n=24), linked, glucose substituted + 0.00180606 Isoheptadecanoyllipoteichoic acid (n=24), linked, glucose substituted + 0.00180606 Anteisoheptadecanoyllipoteichoic acid (n=24), linked, glucose substituted + 0.00180606 Stearoyllipoteichoic acid (n=24), linked, N-acetyl-D-glucosamine + 0.00180606 Isoheptadecanoyllipoteichoic acid (n=24), linked, N-acetyl-D-glucosamine + 0.00180606 Anteisoheptadecanoyllipoteichoic acid (n=24), linked, N-acetyl-D-glucosamine + 0.00180606 Stearoyllipoteichoic acid (n=24), linked, D-alanine substituted + 0.00180606 Isoheptadecanoyllipoteichoic acid (n=24), linked, D-alanine substituted + 0.00180606 Anteisoheptadecanoyllipoteichoic acid (n=24), linked, D-alanine substituted + 0.00858713 Stearoylcardiolipin (B. subtilis) + 0.00858713 Isoheptadecanoylcardiolipin (B. subtilis) + 0.00858713 Anteisoheptadecanoylcardiolipin (B. subtilis) + Protein biosynthesis + DNA replication + RNA transcription -> 45.354 H2O + 41.257 ADP + 41.2491 Phosphate + 0.184902 PPi + 0.00793966 Dimethylbenzimidazole + 0.00793966 Cobinamide + Biomass + 0.00793966 apo-ACP + 0.00722423 Peptidoglycan polymer (n-1 subunits)  (cytosol)

13. Peptidoglycan subunit synthesis (rxn10199_c)
   Undecaprenyl-diphospho-N-acetylmuramoyl--N-acetylglucosamine-L-ala-D-glu-meso-2-6-diaminopimeloyl-D-ala-D-ala + Peptidoglycan polymer (n-1 subunits) <-> Bactoprenyl diphosphate + Peptidoglycan polymer (n subunits)  (cytosol)
   Genes: 33959_._342_._peg_._273 or 33959_._342_._peg_._768 or 33959_._342_._peg_._974

14. Teichoic acid (glucose substituted) export (rxn10195_c), EC 3.6.3.40
   Prenol-45n teichoic acid-glucose substituted + Peptidoglycan polymer (n-1 subunits) -> H+ + Undecaprenylphosphate + glycerol teichoic acid (n=45), linked, glucose substituted  (cytosol)

15. Teichoic acid (unsubstituted) export (rxn10194_c), EC 3.6.3.40
   Prenol-45n teichoic acid + Peptidoglycan polymer (n-1 subunits) -> H+ + Undecaprenylphosphate + glycerol teichoic acid (n=45), linked, unsubstituted  (cytosol)

16. Teichoic acid (D-alanine substituted) export (rxn10196_c), EC 3.6.3.40
   Prenol-45n teichoic acid-alanine substituted + Peptidoglycan polymer (n-1 subunits) -> H+ + Undecaprenylphosphate + glycerol teichoic acid (n=45), linked, D-ala substituted  (cytosol)

17. methionyl aminopeptidase (rxn12644_c)
   H2O + ala-L-Thr-L <-> L-Alanine + L-Threonine  (cytosol)
   Genes: 33959_._342_._peg_._1337 or 33959_._342_._peg_._1291

18. aminopeptidase (rxn12639_c), EC 3.4.13.18
   H2O + Ala-Gln <-> L-Alanine + L-Glutamine  (cytosol)
   Genes: 33959_._342_._peg_._1337 or 33959_._342_._peg_._1291

19. aminopeptidase (rxn12633_c), EC 3.4.13.18
   H2O + ala-L-asp-L <-> L-Alanine + L-Aspartate  (cytosol)
   Genes: 33959_._342_._peg_._1337 or 33959_._342_._peg_._1291

20. aminopeptidase (rxn12642_c), EC 3.4.13.18
   H2O + Ala-His <-> L-Alanine + L-Histidine  (cytosol)
   Genes: 33959_._342_._peg_._1337 or 33959_._342_._peg_._1291

21. methionyl aminopeptidase (rxn12636_c)
   H2O + H+ + met-L-ala-L <-> L-Alanine + L-Methionine  (cytosol)
   Genes: 33959_._342_._peg_._1337 or 33959_._342_._peg_._1291

22. aminopeptidase (rxn12635_c), EC 3.4.13.18
   H2O + Gly-Met <-> Glycine + L-Methionine  (cytosol)
   Genes: 33959_._342_._peg_._1337 or 33959_._342_._peg_._1291

23. Gly-Leu aminopeptidase (rxn12845_c), EC 3.4.11.2
   H2O + Gly-Leu <-> Glycine + L-Leucine  (cytosol)
   Genes: 33959_._342_._peg_._1337 or 33959_._342_._peg_._1291

24. Glycodeoxycholate amidohydrolase (rxn03094_c), EC 3.5.1.24
   H2O + Glycodeoxycholate <-> Glycine + Deoxycholate  (cytosol)
   Genes: 33959_._342_._peg_._652

25. methionyl aminopeptidase (rxn12645_c)
   H2O + gly-asn-L <-> Glycine + L-Asparagine  (cytosol)
   Genes: 33959_._342_._peg_._1337 or 33959_._342_._peg_._1291

26. Taurodeoxycholate amidohydrolase (rxn03095_c), EC 3.5.1.24
   H2O + Taurodeoxycholate <-> Taurine + Deoxycholate  (cytosol)
   Genes: 33959_._342_._peg_._652

27. thiazole phosphate synthesis (rxn09310_c)
   ATP + L-Tyrosine + L-Cysteine + 1-deoxy-D-xylulose5-phosphate -> H2O + CO2 + PPi + AMP + L-Alanine + 2 H+ + 4-Methyl-5--2-phosphoethyl-thiazole + 4-Hydroxy-benzylalcohol  (cytosol)
   Genes: 33959_._342_._peg_._1025

28. O-Acylcarnitine acylhydrolase (rxn06062_c), EC 3.1.1.28
   H2O + O-Acylcarnitine <-> Carboxylic acid + H+ + Carnitine  (cytosol)
   Genes: 33959_._342_._peg_._388

29. rxn07056 (rxn07056_c), EC 3.5.1.1, 3.5.1.12, 3.5.1.19
   H2O + Amide <-> NH3 + Carboxylic acid  (cytosol)
   Genes: 33959_._342_._peg_._1199 or 33959_._342_._peg_._326 or 33959_._342_._peg_._576

30. isohexadecanoyl-lipoteichoic acid synthesis (n=24), linked, unsubstituted (rxn10297_c), EC 2.7.8.12
   24 CDPglycerol + Diglucosyl-1,2 diisohexadecanoylglycerol <-> 24 CMP + 24 H+ + Isohexadecanoyllipoteichoic acid (n=24), linked, unsubstituted  (cytosol)
   Genes: 33959_._342_._peg_._657

31. isohexadecanoyl-lipoteichoic acid synthesis (n=24), unlinked, D-alanine substituted (rxn10324_c)
   24 ATP + 24 D-Alanine + Isohexadecanoyllipoteichoic acid (n=24), linked, unsubstituted -> 24 PPi + 24 AMP + 48 H+ + Isohexadecanoyllipoteichoic acid (n=24), linked, D-alanine substituted  (cytosol)
   Genes: 33959_._342_._peg_._1084

32. isohexadecanoyl-lipoteichoic acid synthesis (n=24), linked, glucose substituted (rxn10306_c), EC 2.4.1.52
   24 UDP-glucose + Isohexadecanoyllipoteichoic acid (n=24), linked, unsubstituted <-> 24 UDP + Isohexadecanoyllipoteichoic acid (n=24), linked, glucose substituted  (cytosol)
   Genes: 33959_._342_._peg_._665

33. DNA replication (rxn13783_c)
   -> DNA replication  (cytosol)
   Genes: (33959_._342_._peg_._1387 or 33959_._342_._peg_._1429) and 33959_._342_._peg_._1257 and 33959_._342_._peg_._1278 and 33959_._342_._peg_._1435 and 33959_._342_._peg_._1436 and 33959_._342_._peg_._1443 and 33959_._342_._peg_._1621 and 33959_._342_._peg_._249 and 33959_._342_._peg_._359 and 33959_._342_._peg_._360 and 33959_._342_._peg_._363 and 33959_._342_._peg_._364 and 33959_._342_._peg_._366 and 33959_._342_._peg_._615 and 33959_._342_._peg_._621 and 33959_._342_._peg_._651 and 33959_._342_._peg_._793 and 33959_._342_._peg_._794

34. ATP:D-ribose-5-phosphate 1-phosphotransferase (rxn00771_c), EC 2.7.1.18
   ATP + H+ + ribose-5-phosphate <-> ADP + Ribose 1,5-bisphosphate  (cytosol)
   Genes: 33959_._342_._peg_._915

35. isohexadecanoyl-phosphatidate cytidylyltransferase (rxn10225_c), EC 2.7.7.41
   CTP + 1,2-diisohexadecanoyl-sn-glycerol 3-phosphate <-> PPi + H+ + CDP-1,2-diisohexadecanoylglycerol  (cytosol)
   Genes: 33959_._342_._peg_._1232

36. isohexadecanoyl-CDPdiacylglycerol:sn-glycerol-3-phosphate 3-phosphatidyltransferase (rxn10264_c), EC 2.7.8.5
   Glycerol-3-phosphate + CDP-1,2-diisohexadecanoylglycerol <-> CMP + Diisohexadecanoylphosphatidylglycerophosphate  (cytosol)
   Genes: 33959_._342_._peg_._398

37. rxn03463 (rxn03463_c), EC 2.4.99.8
   CMP-N-acetylneuraminate + GT1a <-> CMP + H+ + GQ1  (cytosol)
   Genes: 33959_._342_._peg_._1284

38. Acylneuraminyl hydrolase (rxn03465_c), EC 3.2.1.18
   Neu5Ac + GT1b <-> H2O + GQ1  (cytosol)
   Genes: 33959_._342_._peg_._138

39. Lactose galactohydrolase (rxn00816_c), EC 3.2.1.108, 3.2.1.23
   H2O + LACT <-> D-Glucose + Galactose  (cytosol)
   Genes: 33959_._342_._peg_._418 or 33959_._342_._peg_._421 or 33959_._342_._peg_._417 or 33959_._342_._peg_._421

40. Maltodextrin glucosidase (maltopentaose) (rxn08934_c)
   H2O + Maltopentaose <-> D-Glucose + Maltotetraose  (cytosol)
   Genes: 33959_._342_._peg_._155

41. Maltodextrin glucosidase (maltohexaose) (rxn08935_c)
   H2O + Maltohexaose <-> D-Glucose + Maltopentaose  (cytosol)
   Genes: 33959_._342_._peg_._155

42. Maltodextrin glucosidase (maltotetraose) (rxn08933_c)
   H2O + Maltotetraose <-> D-Glucose + Amylotriose  (cytosol)
   Genes: 33959_._342_._peg_._155

43. D-glucose aldose-ketose-isomerase (rxn00223_c), EC 5.3.1.5
   D-Glucose <-> D-Fructose  (cytosol)
   Genes: 33959_._342_._peg_._910

44. ATP:D-fructose 6-phosphotransferase (rxn00547_c), EC 2.7.1.1, 2.7.1.4
   ATP + D-Fructose <-> ADP + H+ + D-fructose-6-phosphate  (cytosol)
   Genes: 33959_._342_._peg_._372

45. ITP:D-fructose-6-phosphate 1-phosphotransferase (rxn00557_c), EC 2.7.1.11
   ITP + D-fructose-6-phosphate <-> H+ + IDP + D-fructose-1,6-bisphosphate  (cytosol)
   Genes: 33959_._342_._peg_._1127 or 33959_._342_._peg_._1128

46. UTP:D-fructose-6-phosphate 1-phosphotransferase (rxn00556_c), EC 2.7.1.11
   UTP + D-fructose-6-phosphate <-> UDP + H+ + D-fructose-1,6-bisphosphate  (cytosol)
   Genes: 33959_._342_._peg_._1127 or 33959_._342_._peg_._1128

47. ADP:D-fructose-6-phosphate 1-phosphotransferase (rxn04043_c), EC 2.7.1.146
   ADP + D-fructose-6-phosphate <-> AMP + 2 H+ + D-fructose-1,6-bisphosphate  (cytosol)
   Genes: 33959_._342_._peg_._1356

48. CTP:D-fructose-6-phosphate 1-phosphotransferase (rxn00554_c), EC 2.7.1.11
   CTP + D-fructose-6-phosphate <-> H+ + CDP + D-fructose-1,6-bisphosphate  (cytosol)
   Genes: 33959_._342_._peg_._1127 or 33959_._342_._peg_._1128

49. D-mannose-6-phosphate aldose-ketose-isomerase (rxn00559_c), EC 5.3.1.8
   D-mannose-6-phosphate <-> D-fructose-6-phosphate  (cytosol)
   Genes: 33959_._342_._peg_._904

50. D-glucose-6-phosphate aldose-ketose-isomerase (rxn00558_c), EC 5.3.1.9
   D-glucose-6-phosphate <-> D-fructose-6-phosphate  (cytosol)
   Genes: 33959_._342_._peg_._910

51. Maltodextrin glucosidase (maltoheptaose) (rxn08936_c)
   H2O + Maltoheptaose <-> D-Glucose + Maltohexaose  (cytosol)
   Genes: 33959_._342_._peg_._155

52. beta-glucosidase (methyl-alpha-D-glucoside) (rxn09978_c), EC 3.2.1.21
   H2O + alpha-Methyl-D-glucoside <-> D-Glucose + Methanol  (cytosol)
   Genes: 33959_._342_._peg_._138

53. beta-glucosidase (rxn09979_c), EC 3.2.1.21
   H2O + beta-Methylglucoside <-> D-Glucose + Methanol  (cytosol)
   Genes: 33959_._342_._peg_._138

54. Gal-beta1->3GalNAc-beta1->4Gal-beta1->4Glc-beta1->1'Cer galactohydrolase (rxn03462_c), EC 3.2.1.23
   H2O + GA1 <-> Galactose + GA2  (cytosol)
   Genes: 33959_._342_._peg_._421

55. rxn06752 (rxn06752_c), EC 3.2.1.18
   H2O + GM2 <-> Neu5Ac + GA2  (cytosol)
   Genes: 33959_._342_._peg_._138

56. rxn06394 (rxn06394_c), EC 3.2.1.18
   Neu5Ac + LacCer <-> H2O + GM3  (cytosol)
   Genes: 33959_._342_._peg_._138

57. rxn03467 (rxn03467_c), EC 3.2.1.18
   H2O + GT1b <-> Neu5Ac + GD1b  (cytosol)
   Genes: 33959_._342_._peg_._138

58. rxn06760 (rxn06760_c), EC 3.2.1.18
   Neu5Ac + GM1 <-> H2O + GD1a  (cytosol)
   Genes: 33959_._342_._peg_._138

59. rxn03185 (rxn03185_c), EC 2.4.99.8
   CMP-N-acetylneuraminate + GD1a <-> CMP + H+ + GT1b  (cytosol)
   Genes: 33959_._342_._peg_._1284

60. rxn06759 (rxn06759_c), EC 2.4.99.8
   CMP-N-acetylneuraminate + GM1 <-> CMP + H+ + GD1b  (cytosol)
   Genes: 33959_._342_._peg_._1284

61. ATP:nucleoside-phosphate phosphotransferase (rxn05814_c), EC 2.7.4.4
   ATP + Nucleoside phosphate <-> ADP + NDP  (cytosol)
   Genes: 33959_._342_._peg_._1280

62. CDP-diacylglycerol synthetase (n-C14:1) (rxn08308_c), EC 2.7.7.41
   CTP + 1,2-ditetradec-7-enoyl-sn-glycerol 3-phosphate <-> PPi + H+ + CDP-1,2-ditetradec-7-enoylglycerol  (cytosol)
   Genes: 33959_._342_._peg_._1232

63. Phosphatidylglycerol synthase (n-C14:1) (rxn09110_c), EC 2.7.8.5
   Glycerol-3-phosphate + CDP-1,2-ditetradec-7-enoylglycerol <-> CMP + Phosphatidylglycerophosphate ditetradec-7-enoyl  (cytosol)
   Genes: 33959_._342_._peg_._398

64. Glycerophosphodiester phosphodiesterase (Glycerophosphoglycerol) (rxn08669_c), EC 3.1.4.46
   H2O + Glycerophosphoglycerol <-> H+ + Glycerol-3-phosphate + Glycerol  (cytosol)
   Genes: 33959_._342_._peg_._1570 or 33959_._342_._peg_._976

65. isopentadecanoyl-CDPdiacylglycerol:sn-glycerol-3-phosphate 3-phosphatidyltransferase (rxn10262_c), EC 2.7.8.5
   Glycerol-3-phosphate + CDP-1,2-diisopentadecanoylglycerol <-> CMP + Diisopentadecanoylphosphatidylglycerophosphate  (cytosol)
   Genes: 33959_._342_._peg_._398

66. anteisopentadecanoyl-CDPdiacylglycerol:sn-glycerol-3-phosphate 3-phosphatidyltransferase (rxn10263_c), EC 2.7.8.5
   Glycerol-3-phosphate + CDP-1,2-dianteisopentadecanoylglycerol <-> CMP + Dianteisopentadecanoylphosphatidylglycerophosphate  (cytosol)
   Genes: 33959_._342_._peg_._398

67. Phosphatidylglycerol synthase (n-C16:0) (rxn09111_c), EC 2.7.8.5
   Glycerol-3-phosphate + CDP-1,2-dihexadecanoylglycerol <-> CMP + Phosphatidylglycerophosphate dihexadecanoyl  (cytosol)
   Genes: 33959_._342_._peg_._398

68. Phosphatidylglycerol synthase (n-C18:1) (rxn09114_c), EC 2.7.8.5
   Glycerol-3-phosphate + CDP-1,2-dioctadec-11-enoylglycerol <-> CMP + Phosphatidylglycerophosphate dioctadec-11-enoyl  (cytosol)
   Genes: 33959_._342_._peg_._398

69. Phosphatidylglycerol synthase (n-C18:0) (rxn09113_c), EC 2.7.8.5
   Glycerol-3-phosphate + CDP-1,2-dioctadecanoylglycerol <-> CMP + Phosphatidylglycerophosphate dioctadecanoyl  (cytosol)
   Genes: 33959_._342_._peg_._398

70. anteisoheptadecanoyl-CDPdiacylglycerol:sn-glycerol-3-phosphate 3-phosphatidyltransferase (rxn10260_c), EC 2.7.8.5
   Glycerol-3-phosphate + CDP-1,2-dianteisoheptadecanoylglycerol <-> CMP + Dianteisoheptadecanoylphosphatidylglycerophosphate  (cytosol)
   Genes: 33959_._342_._peg_._398

71. anteisoheptadecanoyl-Phosphatidylglycerophosphate phosphohydrolase (rxn10266_c), EC 3.1.3.27
   H2O + Dianteisoheptadecanoylphosphatidylglycerophosphate -> Phosphate + H+ + Dianteisoheptadecanoylphosphatidylglycerol  (cytosol)

72. anteisoheptadecanoyl-cardiolipin synthase (rxn10338_c)
   2 Dianteisoheptadecanoylphosphatidylglycerol -> Glycerol + Anteisoheptadecanoylcardiolipin (B. subtilis)  (cytosol)

73. Phosphatidylglycerol synthase (n-C14:0) (rxn09109_c), EC 2.7.8.5
   Glycerol-3-phosphate + CDP-1,2-ditetradecanoylglycerol <-> CMP + Phosphatidylglycerophosphate ditetradecanoyl  (cytosol)
   Genes: 33959_._342_._peg_._398

74. isoheptadecanoyl-CDPdiacylglycerol:sn-glycerol-3-phosphate 3-phosphatidyltransferase (rxn10259_c), EC 2.7.8.5
   Glycerol-3-phosphate + CDP-1,2-diisoheptadecanoylglycerol <-> CMP + Diisoheptadecanoylphosphatidylglycerophosphate  (cytosol)
   Genes: 33959_._342_._peg_._398

75. isoheptadecanoyl-Phosphatidylglycerophosphate phosphohydrolase (rxn10265_c), EC 3.1.3.27
   H2O + Diisoheptadecanoylphosphatidylglycerophosphate -> Phosphate + H+ + Diisoheptadecanoylphosphatidylglycerol  (cytosol)

76. isoheptadecanoyl-cardiolipin synthase (rxn10337_c)
   2 Diisoheptadecanoylphosphatidylglycerol -> Glycerol + Isoheptadecanoylcardiolipin (B. subtilis)  (cytosol)

77. isotetradecanoyl-CDPdiacylglycerol:sn-glycerol-3-phosphate 3-phosphatidyltransferase (rxn10261_c), EC 2.7.8.5
   Glycerol-3-phosphate + CDP-1,2-diisotetradecanoylglycerol <-> CMP + Diisotetradecanoylphosphatidylglycerophosphate  (cytosol)
   Genes: 33959_._342_._peg_._398

78. Phosphatidylglycerol synthase (n-C12:0) (rxn09108_c), EC 2.7.8.5
   Glycerol-3-phosphate + CDP-1,2-didodecanoylglycerol <-> CMP + Phosphatidylglycerophosphate didodecanoyl  (cytosol)
   Genes: 33959_._342_._peg_._398

79. Phosphatidylglycerol synthase (n-C16:1) (rxn09112_c), EC 2.7.8.5
   Glycerol-3-phosphate + CDP-1,2-dihexadec-9-enoylglycerol <-> CMP + Phosphatidylglycerophosphate dihexadec-9-enoyl  (cytosol)
   Genes: 33959_._342_._peg_._398

80. Lysophospholipase L2 (2-acylglycerophosphotidate, n-C18:0) (rxn08822_c), EC 3.1.1.5
   2 H+ + Glycerol-3-phosphate + ocdca -> H2O + 2-octadecanoyl-sn-glycerol 3-phosphate  (cytosol)

81. Phospholipase A1 (phosphatidate, n-C18:0) (periplasm) (rxn09128_c), EC 3.1.1.32
   H+ + ocdca + 2-octadecanoyl-sn-glycerol 3-phosphate -> H2O + 1,2-dioctadecanoyl-sn-glycerol 3-phosphate  (cytosol)

82. CDP-diacylglycerol synthetase (n-C18:0) (rxn08311_c), EC 2.7.7.41
   CTP + 1,2-dioctadecanoyl-sn-glycerol 3-phosphate <-> PPi + H+ + CDP-1,2-dioctadecanoylglycerol  (cytosol)
   Genes: 33959_._342_._peg_._1232

83. diacylglycerol kinase (n-C18:0) (rxn08299_c), EC 2.7.1.107
   ADP + 1,2-dioctadecanoyl-sn-glycerol 3-phosphate -> ATP + 1,2-Diacyl-sn-glycerol dioctadecanoyl  (cytosol)

84. stearoyl-UDP-glucosyltransferase (monoglucosyl) (rxn10282_c)
   UDP-glucose + 1,2-Diacyl-sn-glycerol dioctadecanoyl -> UDP + Monoglucosyl-1,2 distearoylglycerol  (cytosol)

85. stearoyl-UDP-glucosyltransferase (diglucosyl) (rxn10273_c)
   UDP-glucose + Monoglucosyl-1,2 distearoylglycerol -> UDP + Diglucosyl-1,2 distearoylglycerol  (cytosol)

86. stearoyl-lipoteichoic acid synthesis (n=24), linked, unsubstituted (rxn10291_c), EC 2.7.8.12
   24 CDPglycerol + Diglucosyl-1,2 distearoylglycerol <-> 24 CMP + 24 H+ + Stearoyllipoteichoic acid (n=24), linked, unsubstituted  (cytosol)
   Genes: 33959_._342_._peg_._657

87. stearoyl-lipoteichoic acid synthesis (n=24), linked, glucose substituted (rxn10300_c), EC 2.4.1.52
   24 UDP-glucose + Stearoyllipoteichoic acid (n=24), linked, unsubstituted <-> 24 UDP + Stearoyllipoteichoic acid (n=24), linked, glucose substituted  (cytosol)
   Genes: 33959_._342_._peg_._665

88. stearoyl-lipoteichoic acid synthesis (n=24), unlinked, D-alanine substituted (rxn10318_c)
   24 ATP + 24 D-Alanine + Stearoyllipoteichoic acid (n=24), linked, unsubstituted -> 24 PPi + 24 AMP + 48 H+ + Stearoyllipoteichoic acid (n=24), linked, D-alanine substituted  (cytosol)
   Genes: 33959_._342_._peg_._1084

89. stearoyl-lipoteichoic acid synthesis (n=24), linked, N-acetylglucosamine substituted (rxn10309_c), EC 2.7.8.-
   24 UDP-N-acetylglucosamine + Stearoyllipoteichoic acid (n=24), linked, unsubstituted -> 24 UDP + Stearoyllipoteichoic acid (n=24), linked, N-acetyl-D-glucosamine  (cytosol)

90. anteisoheptadecanoyl-glycerol-3-phosphate O-acyltransferase (rxn10206_c), EC 2.3.1.15
   Glycerol-3-phosphate + fa12coa -> CoA + 1-anteisoheptadecanoyl-sn-glycerol 3-phosphate  (cytosol)

91. anteisoheptadecanoyl-1-acylglycerol-3-phosphate O-acyltransferase (rxn10215_c), EC 2.3.1.51
   fa12coa + 1-anteisoheptadecanoyl-sn-glycerol 3-phosphate -> CoA + H+ + 1,2-dianteisoheptadecanoyl-sn-glycerol 3-phosphate  (cytosol)

92. anteisoheptadecanoyl-phosphatidate cytidylyltransferase (rxn10221_c), EC 2.7.7.41
   CTP + 1,2-dianteisoheptadecanoyl-sn-glycerol 3-phosphate <-> PPi + H+ + CDP-1,2-dianteisoheptadecanoylglycerol  (cytosol)
   Genes: 33959_._342_._peg_._1232

93. anteisoheptadecanoyl-CDPdiacylglycerol-serine O-phosphatidyltransferase (rxn10227_c), EC 2.7.8.8
   L-Serine + CDP-1,2-dianteisoheptadecanoylglycerol -> CMP + 2 H+ + Dianteisoheptadecanoylphosphatidylserine  (cytosol)

94. anteisoheptadecanoyl-phosphatidylserine decarboxylase (rxn10233_c), EC 4.1.1.65
   2 H+ + Dianteisoheptadecanoylphosphatidylserine -> CO2 + Dianteisoheptadecanoylphosphatidylethanolamine  (cytosol)

95. anteisoheptadecanoyl-Diacylglycerol kinase (rxn10254_c), EC 2.7.1.107
   ADP + 1,2-dianteisoheptadecanoyl-sn-glycerol 3-phosphate -> ATP + 1,2-Dianteisoheptadecanoyl-sn-glycerol  (cytosol)

96. anteisoheptadecanoyl-UDP-glucosyltransferase (monoglucosyl) (rxn10284_c)
   UDP-glucose + 1,2-Dianteisoheptadecanoyl-sn-glycerol -> UDP + Monoglucosyl-1,2 dianteisoheptadecanoylglycerol  (cytosol)

97. anteisoheptadecanoyl-UDP-glucosyltransferase (diglucosyl) (rxn10275_c)
   UDP-glucose + Monoglucosyl-1,2 dianteisoheptadecanoylglycerol -> UDP + Diglucosyl-1,2 dianteisoheptadecanoylglycerol  (cytosol)

98. anteisoheptadecanoyl-lipoteichoic acid synthesis (n=24), linked, unsubstituted (rxn10293_c), EC 2.7.8.12
   24 CDPglycerol + Diglucosyl-1,2 dianteisoheptadecanoylglycerol <-> 24 CMP + 24 H+ + Anteisoheptadecanoyllipoteichoic acid (n=24), linked, unsubstituted  (cytosol)
   Genes: 33959_._342_._peg_._657

99. anteisoheptadecanoyl-lipoteichoic acid synthesis (n=24), linked, glucose substituted (rxn10302_c), EC 2.4.1.52
   24 UDP-glucose + Anteisoheptadecanoyllipoteichoic acid (n=24), linked, unsubstituted <-> 24 UDP + Anteisoheptadecanoyllipoteichoic acid (n=24), linked, glucose substituted  (cytosol)
   Genes: 33959_._342_._peg_._665

100. anteisoheptadecanoyl-lipoteichoic acid synthesis (n=24), unlinked, D-alanine substituted (rxn10320_c)
   24 ATP + 24 D-Alanine + Anteisoheptadecanoyllipoteichoic acid (n=24), linked, unsubstituted -> 24 PPi + 24 AMP + 48 H+ + Anteisoheptadecanoyllipoteichoic acid (n=24), linked, D-alanine substituted  (cytosol)
   Genes: 33959_._342_._peg_._1084

101. anteisoheptadecanoyl-lipoteichoic acid synthesis (n=24), linked, N-acetylglucosamine substituted (rxn10311_c), EC 2.7.8.-
   24 UDP-N-acetylglucosamine + Anteisoheptadecanoyllipoteichoic acid (n=24), linked, unsubstituted -> 24 UDP + Anteisoheptadecanoyllipoteichoic acid (n=24), linked, N-acetyl-D-glucosamine  (cytosol)

102. isoheptadecanoyl-glycerol-3-phosphate O-acyltransferase (rxn10205_c), EC 2.3.1.15
   Glycerol-3-phosphate + fa11coa -> CoA + 1-isoheptadecanoyl-sn-glycerol 3-phosphate  (cytosol)

103. isoheptadecanoyl-1-acylglycerol-3-phosphate O-acyltransferase (rxn10214_c), EC 2.3.1.51
   fa11coa + 1-isoheptadecanoyl-sn-glycerol 3-phosphate -> CoA + H+ + 1,2-diisoheptadecanoyl-sn-glycerol 3-phosphate  (cytosol)

104. isoheptadecanoyl-phosphatidate cytidylyltransferase (rxn10220_c), EC 2.7.7.41
   CTP + 1,2-diisoheptadecanoyl-sn-glycerol 3-phosphate <-> PPi + H+ + CDP-1,2-diisoheptadecanoylglycerol  (cytosol)
   Genes: 33959_._342_._peg_._1232

105. isoheptadecanoyl-CDPdiacylglycerol-serine O-phosphatidyltransferase (rxn10226_c), EC 2.7.8.8
   L-Serine + CDP-1,2-diisoheptadecanoylglycerol -> CMP + 2 H+ + Diisoheptadecanoylphosphatidylserine  (cytosol)

106. isoheptadecanoyl-phosphatidylserine decarboxylase (rxn10232_c), EC 4.1.1.65
   2 H+ + Diisoheptadecanoylphosphatidylserine -> CO2 + Diisoheptadecanoylphosphatidylethanolamine  (cytosol)

107. isoheptadecanoyl-phosphatidic acid phosphatase (rxn10238_c), EC 3.1.3.4
   H2O + 1,2-diisoheptadecanoyl-sn-glycerol 3-phosphate -> Phosphate + H+ + 1,2-Diisoheptadecanoyl-sn-glycerol  (cytosol)

108. isoheptadecanoyl-UDP-glucosyltransferase (monoglucosyl) (rxn10283_c)
   UDP-glucose + 1,2-Diisoheptadecanoyl-sn-glycerol -> UDP + Monoglucosyl-1,2 diisoheptadecanoylglycerol  (cytosol)

109. isoheptadecanoyl-UDP-glucosyltransferase (diglucosyl) (rxn10274_c)
   UDP-glucose + Monoglucosyl-1,2 diisoheptadecanoylglycerol -> UDP + Diglucosyl-1,2 diisoheptadecanoylglycerol  (cytosol)

110. isoheptadecanoyl-lipoteichoic acid synthesis (n=24), linked, unsubstituted (rxn10292_c), EC 2.7.8.12
   24 CDPglycerol + Diglucosyl-1,2 diisoheptadecanoylglycerol <-> 24 CMP + 24 H+ + Isoheptadecanoyllipoteichoic acid (n=24), linked, unsubstituted  (cytosol)
   Genes: 33959_._342_._peg_._657

111. isoheptadecanoyl-lipoteichoic acid synthesis (n=24), linked, glucose substituted (rxn10301_c), EC 2.4.1.52
   24 UDP-glucose + Isoheptadecanoyllipoteichoic acid (n=24), linked, unsubstituted <-> 24 UDP + Isoheptadecanoyllipoteichoic acid (n=24), linked, glucose substituted  (cytosol)
   Genes: 33959_._342_._peg_._665

112. isoheptadecanoyl-lipoteichoic acid synthesis (n=24), unlinked, D-alanine substituted (rxn10319_c)
   24 ATP + 24 D-Alanine + Isoheptadecanoyllipoteichoic acid (n=24), linked, unsubstituted -> 24 PPi + 24 AMP + 48 H+ + Isoheptadecanoyllipoteichoic acid (n=24), linked, D-alanine substituted  (cytosol)
   Genes: 33959_._342_._peg_._1084

113. isoheptadecanoyl-lipoteichoic acid synthesis (n=24), linked, N-acetylglucosamine substituted (rxn10310_c), EC 2.7.8.-
   24 UDP-N-acetylglucosamine + Isoheptadecanoyllipoteichoic acid (n=24), linked, unsubstituted -> 24 UDP + Isoheptadecanoyllipoteichoic acid (n=24), linked, N-acetyl-D-glucosamine  (cytosol)

114. NADH dehydrogenase (menaquinone-8 & 0 protons) (rxn08971_c), EC 1.6.5.3
   NADH + H+ + Menaquinone 8 -> NAD + Menaquinol 8  (cytosol)
   Genes: 33959_._342_._peg_._712

115. quinone reductase (rxn08976_c), EC 1.6.5.2, 1.6.5.3
   NADH + H+ + 2-Demethylmenaquinone 8 <-> NAD + 2-Demethylmenaquinol 8  (cytosol)
   Genes: 33959_._342_._peg_._712

116. 2-Aryl-2-methylmalonate carboxy-lyase (rxn03509_c), EC 4.1.1.76
   H+ + 2-Aryl-2-methylmalonate <-> CO2 + 2-Arylpropionate  (cytosol)
   Genes: 33959_._342_._peg_._1671

117. ATP:sedoheptulose 1-phosphotransferase (rxn02703_c), EC 2.7.1.3
   ATP + Volemulose <-> ADP + Sedoheptulose 1-phosphate  (cytosol)
   Genes: 33959_._342_._peg_._1479

118. reduced-riboflavin:NAD+ oxidoreductase (rxn08521_c), EC 1.5.1.30, 1.5.1.41
   NADH + 2 H+ + Riboflavin <-> NAD + Reduced riboflavin  (cytosol)
   Genes: 33959_._342_._peg_._1287 or 33959_._342_._peg_._750

119. NAD kinase (dTTP) (rxn10060_c), EC 2.7.1.23
   NAD + TTP <-> NADP + H+ + dTDP  (cytosol)
   Genes: 33959_._342_._peg_._187

120. methionyl aminopeptidase (rxn12638_c)
   H2O + gly-pro-L -> Glycine + L-Proline  (cytosol)
   Genes: 33959_._342_._peg_._1337 or 33959_._342_._peg_._1291